Glycine, serine and threonine metabolism in [Bacteroides] pectinophilus ATCC 43243
Subsystem of . (ModelSEED/MicrobiomeNotebooks), a genome-scale metabolic model of [Bacteroides] pectinophilus ATCC 43243. It holds 17 reactions and 19 genes.
The model file names no subsystems; reactions are grouped by the subsystem or pathway that their identifiers have in BiGG, VMH, KEGG or MetaCyc, so a group may be only a fragment of its pathway.

- ATP + L-Aspartate ⇌ ADP + 4-Phospho-L-aspartate in the cytosol. ATP:L-aspartate 4-phosphotransferase (EC 2.7.2.4), encoded by IIKDLL_12190.
- NADPH + H+ + 4-Phospho-L-aspartate → NADP + Phosphate + L-Aspartate4-semialdehyde in the cytosol. L-Aspartate-4-semialdehyde:NADP+ oxidoreductase (phosphorylating) (EC 1.2.1.11), encoded by IIKDLL_09150.
- NAD + L-Homoserine ⇌ NADH + H+ + L-Aspartate4-semialdehyde in the cytosol. L-Homoserine:NAD+ oxidoreductase (EC 1.1.1.3), encoded by IIKDLL_12195.
- NADP + L-Homoserine ⇌ NADPH + H+ + L-Aspartate4-semialdehyde in the cytosol. L-Homoserine:NADP+ oxidoreductase (EC 1.1.1.3), encoded by IIKDLL_12195.
- ATP + Glycerate → ADP + H+ + 3-Phosphoglycerate in the cytosol. ATP:(R)-glycerate 3-phosphotransferase (EC 2.7.1.31), encoded by IIKDLL_00915.
- NAD + 3-Phosphoglycerate ⇌ NADH + H+ + 3-Phosphonooxypyruvate in the cytosol. 3-Phospho-D-glycerate:NAD+ 2-oxidoreductase (EC 1.1.1.95), encoded by IIKDLL_06310 or IIKDLL_13190.
- 2-Oxoglutarate + phosphoserine ⇌ L-Glutamate + 3-Phosphonooxypyruvate in the cytosol. 3-Phosphoserine:2-oxoglutarate aminotransferase (EC 2.6.1.52), encoded by IIKDLL_06305.
- H2O + Glycine + 5-10-Methylenetetrahydrofolate ⇌ L-Serine + Tetrahydrofolate in the cytosol. 5,10-Methylenetetrahydrofolate:glycine hydroxymethyltransferase (EC 2.1.2.1), encoded by IIKDLL_06445.
- L-Serine → NH3 + Pyruvate in the cytosol. L-serine ammonia-lyase (EC 4.2.1.13, 4.3.1.17, 4.3.1.19), encoded by IIKDLL_07445 or (IIKDLL_12005 and IIKDLL_12000).
- L-Serine + Indoleglycerol phosphate → H2O + L-Tryptophan + Glyceraldehyde3-phosphate in the cytosol. L-serine hydro-lyase [adding 1-C-(indol-3-yl)glycerol 3-phosphate; L-tryptophan and glyceraldehyde-3-phosphate-forming] (EC 4.2.1.20), encoded by IIKDLL_13980 and IIKDLL_13985.
- L-Serine + H+ + H2S → H2O + L-Cysteine in the cytosol. L-serine hydro-lyase (adding hydrogen sulfide, L-cysteine-forming) (EC 4.2.1.22), no gene assigned.
- ATP + L-Homoserine → ADP + H+ + O-Phospho-L-homoserine in the cytosol. ATP:L-homoserine O-phosphotransferase (EC 2.7.1.39), encoded by IIKDLL_09930 or IIKDLL_10130.
- H2O + O-Phospho-L-homoserine → Phosphate + L-Threonine in the cytosol. O-phospho-L-homoserine phosphate-lyase (adding water;L-threonine-forming) (EC 4.2.3.1, 4.2.99.2), encoded by IIKDLL_05485.
- L-Threonine → NH3 + 2-Oxobutyrate in the cytosol. L-threonine ammonia-lyase (2-oxobutanoate-forming) (EC 4.3.1.19), encoded by IIKDLL_07445.
- H2O + phosphoserine → Phosphate + L-Serine in the cytosol. O-phospho-L-serine phosphohydrolase (EC 3.1.3.3), encoded by IIKDLL_10130.
- H2O + Cystathionine → NH3 + L-Cysteine + 2-Oxobutyrate in the cytosol. L-cystathionine cysteine-lyase (deaminating; 2-oxobutanoate-forming) (EC 4.4.1.1), encoded by IIKDLL_07880.
- NAD + Choline ⇌ NADH + H+ + Betaine aldehyde in the cytosol. choline dehydrogenase (EC 1.1.1.1), encoded by IIKDLL_01715 or IIKDLL_14460.